Pentose phosphate pathway in uncultured Eubacterium sp.
Subsystem of 165185.0 (lanl/friendlyNets), a genome-scale metabolic model of uncultured Eubacterium sp.. It holds 13 reactions and 11 genes.
The model file names no subsystems; reactions are grouped by the subsystem or pathway that their identifiers have in BiGG, VMH, KEGG or MetaCyc, so a group may be only a fragment of its pathway.

- ATP + D-Ribose -> ADP + H+ + ribose-5-phosphate in the cytosol. ATP:D-ribose 5-phosphotransferase (EC 2.7.1.15), encoded by SCK00168.1 or SCJ91548.1.
- ribose-5-phosphate <-> D-Ribulose5-phosphate in the cytosol. D-ribose-5-phosphate aldose-ketose-isomerase (EC 5.3.1.6), encoded by SCJ49645.1.
- D-Ribulose5-phosphate <-> D-Xylulose5-phosphate in the cytosol. D-Ribulose-5-phosphate 3-epimerase (EC 5.1.3.1), encoded by SCJ77694.1.
- Sedoheptulose7-phosphate + Glyceraldehyde3-phosphate <-> ribose-5-phosphate + D-Xylulose5-phosphate in the cytosol. Sedoheptulose-7-phosphate:D-glyceraldehyde-3-phosphate glycolaldehyde transferase (EC 2.2.1.1), encoded by SCK01934.1 or SCK01937.1.
- ATP + ribose-5-phosphate <-> AMP + H+ + PRPP in the cytosol. ATP:D-ribose-5-phosphate diphosphotransferase (EC 2.7.6.1), encoded by SCK02976.1.
- Ribose 1-phosphate <-> ribose-5-phosphate in the cytosol. D-Ribose 1,5-phosphomutase (EC 5.4.2.2, 5.4.2.7), encoded by SCJ90767.1.
- Formaldehyde + D-Ribulose5-phosphate -> D-arabino-6-Phospho-hex-3-ulose in the cytosol. D-arabino-hex-3-ulose-6-phosphate formaldehyde-lyase (D-ribulose-5-phosphate-forming) (EC 4.1.2.43), no gene assigned.
- D-arabino-6-Phospho-hex-3-ulose -> 6-O-phosphonato-beta-D-fructofuranose in the cytosol. D-arabino-hex-3-ulose-6-phosphate isomerase (EC 5.3.1.27), no gene assigned.
- ATP + 2-keto-3-deoxygluconate -> ADP + H+ + 2-Keto-3-deoxy-6-phosphogluconate in the cytosol. ATP:2-dehydro-3-deoxy-D-gluconate 6-phosphotransferase (EC 2.7.1.178, 2.7.1.45), encoded by SCJ75645.1.
- 2-Keto-3-deoxy-6-phosphogluconate <-> Pyruvate + Glyceraldehyde3-phosphate in the cytosol. 2-dehydro-3-deoxy-D-gluconate-6-phosphate D-glyceraldehyde-3-phosphate-lyase (EC 4.1.2.-, 4.1.2.14), encoded by SCJ75627.1.
- deoxyribose-5-phosphate <-> Acetaldehyde + Glyceraldehyde3-phosphate in the cytosol. 2-deoxy-D-ribose-5-phosphate acetaldehyde-lyase (D-glyceraldehyde-3-phosphate-forming) (EC 4.1.2.4), encoded by SCJ95966.1.
- deoxyribose-1-phosphate <-> deoxyribose-5-phosphate in the cytosol. 2-Deoxy-D-ribose 1-phosphate 1,5-phosphomutase (EC 5.4.2.7), encoded by SCJ90767.1.
- ADP + H+ + deoxyribose-5-phosphate <-> Thyminose + ATP in the cytosol. Deoxyribokinase (EC 2.7.1.15), encoded by SCK00168.1 or SCJ91548.1.

Genes: SCJ75627.1, SCJ49645.1, SCK00168.1, SCJ91548.1, SCJ75645.1, SCJ77694.1, SCJ90767.1, SCJ95966.1, SCK02976.1, SCK01934.1, SCK01937.1